modelSCE_Glucoseoxidase (edkerk/pcSecYeastSpecies): Reactions with no subsystem (part 95 of 128)
Organism: Saccharomyces cerevisiae S288C
21269 reactions and 874 genes.

- 590 H2O + 295 ATP + 295 GTP + 16 Ala-tRNA(Ala) + 7 Arg-tRNA(Arg) + 10 Asn-tRNA(Asn) + 2 Asp-tRNA(Asp) + Cys-tRNA(Cys) + 3 Gln-tRNA(Gln) + 3 Glu-tRNA(Glu) + 10 Gly-tRNA(Gly) + 4 His-tRNA(His) + 10 Ile-tRNA(Ile) + 11 Leu-tRNA(Leu) + 10 Lys-tRNA(Lys) + 3 Met-tRNA(Met) + 11 Phe-tRNA(Phe) + 7 Pro-tRNA(Pro) + 10 Ser-tRNA(Ser) + 12 Thr-tRNA(Thr) + 5 Trp-tRNA(Trp) + 3 Tyr-tRNA(Tyr) + 9 Val-tRNA(Val) → 590 H+ + 590 phosphate + 295 ADP + 295 GDP + 16 tRNA(Ala) + 7 tRNA(Arg) + 10 tRNA(Asn) + 2 tRNA(Asp) + tRNA(Cys) + 3 tRNA(Gln) + 3 tRNA(Glu) + 10 tRNA(Gly) + 4 tRNA(His) + 10 tRNA(Ile) + 11 tRNA(Leu) + 10 tRNA(Lys) + 3 tRNA(Met) + 11 tRNA(Phe) + 7 tRNA(Pro) + 10 tRNA(Ser) + 12 tRNA(Thr) + 5 tRNA(Trp) + 3 tRNA(Tyr) + 9 tRNA(Val) + YGR243W_peptide in the cytoplasm. r_YGR243W_peptide_translation, no gene assigned.
- 1714 H2O + 857 ATP + 857 GTP + 41 Ala-tRNA(Ala) + 18 Arg-tRNA(Arg) + 19 Asn-tRNA(Asn) + 25 Asp-tRNA(Asp) + 5 Cys-tRNA(Cys) + 18 Gln-tRNA(Gln) + 31 Glu-tRNA(Glu) + 33 Gly-tRNA(Gly) + 8 His-tRNA(His) + 30 Ile-tRNA(Ile) + 34 Leu-tRNA(Leu) + 38 Lys-tRNA(Lys) + 12 Met-tRNA(Met) + 16 Phe-tRNA(Phe) + 16 Pro-tRNA(Pro) + 26 Ser-tRNA(Ser) + 19 Thr-tRNA(Thr) + Trp-tRNA(Trp) + 11 Tyr-tRNA(Tyr) + 27 Val-tRNA(Val) → 1714 H+ + 1714 phosphate + 857 ADP + 857 GDP + 41 tRNA(Ala) + 18 tRNA(Arg) + 19 tRNA(Asn) + 25 tRNA(Asp) + 5 tRNA(Cys) + 18 tRNA(Gln) + 31 tRNA(Glu) + 33 tRNA(Gly) + 8 tRNA(His) + 30 tRNA(Ile) + 34 tRNA(Leu) + 38 tRNA(Lys) + 12 tRNA(Met) + 16 tRNA(Phe) + 16 tRNA(Pro) + 26 tRNA(Ser) + 19 tRNA(Thr) + tRNA(Trp) + 11 tRNA(Tyr) + 27 tRNA(Val) + YGR244C_peptide in the cytoplasm. r_YGR244C_peptide_translation, no gene assigned.
- 962 H2O + 481 ATP + 481 GTP + 15 Ala-tRNA(Ala) + 11 Arg-tRNA(Arg) + 9 Asn-tRNA(Asn) + 11 Asp-tRNA(Asp) + 6 Cys-tRNA(Cys) + 14 Gln-tRNA(Gln) + 13 Glu-tRNA(Glu) + 12 Gly-tRNA(Gly) + 8 His-tRNA(His) + 11 Ile-tRNA(Ile) + 16 Leu-tRNA(Leu) + 13 Lys-tRNA(Lys) + 6 Met-tRNA(Met) + 9 Phe-tRNA(Phe) + 12 Pro-tRNA(Pro) + 23 Ser-tRNA(Ser) + 9 Thr-tRNA(Thr) + 5 Trp-tRNA(Trp) + 6 Tyr-tRNA(Tyr) + 31 Val-tRNA(Val) → 962 H+ + 962 phosphate + 481 ADP + 481 GDP + 15 tRNA(Ala) + 11 tRNA(Arg) + 9 tRNA(Asn) + 11 tRNA(Asp) + 6 tRNA(Cys) + 14 tRNA(Gln) + 13 tRNA(Glu) + 12 tRNA(Gly) + 8 tRNA(His) + 11 tRNA(Ile) + 16 tRNA(Leu) + 13 tRNA(Lys) + 6 tRNA(Met) + 9 tRNA(Phe) + 12 tRNA(Pro) + 23 tRNA(Ser) + 9 tRNA(Thr) + 5 tRNA(Trp) + 6 tRNA(Tyr) + 31 tRNA(Val) + YGR247W_peptide in the cytoplasm. r_YGR247W_peptide_translation, no gene assigned.
- 1026 H2O + 513 ATP + 513 GTP + 18 Ala-tRNA(Ala) + 7 Arg-tRNA(Arg) + 15 Asn-tRNA(Asn) + 13 Asp-tRNA(Asp) + 6 Cys-tRNA(Cys) + 8 Gln-tRNA(Gln) + 20 Glu-tRNA(Glu) + 17 Gly-tRNA(Gly) + 5 His-tRNA(His) + 15 Ile-tRNA(Ile) + 26 Leu-tRNA(Leu) + 18 Lys-tRNA(Lys) + 7 Met-tRNA(Met) + 15 Phe-tRNA(Phe) + 12 Pro-tRNA(Pro) + 15 Ser-tRNA(Ser) + 10 Thr-tRNA(Thr) + 4 Trp-tRNA(Trp) + 5 Tyr-tRNA(Tyr) + 20 Val-tRNA(Val) → 1026 H+ + 1026 phosphate + 513 ADP + 513 GDP + 18 tRNA(Ala) + 7 tRNA(Arg) + 15 tRNA(Asn) + 13 tRNA(Asp) + 6 tRNA(Cys) + 8 tRNA(Gln) + 20 tRNA(Glu) + 17 tRNA(Gly) + 5 tRNA(His) + 15 tRNA(Ile) + 26 tRNA(Leu) + 18 tRNA(Lys) + 7 tRNA(Met) + 15 tRNA(Phe) + 12 tRNA(Pro) + 15 tRNA(Ser) + 10 tRNA(Thr) + 4 tRNA(Trp) + 5 tRNA(Tyr) + 20 tRNA(Val) + YGR248W_peptide in the cytoplasm. r_YGR248W_peptide_translation, no gene assigned.
- 1754 H2O + 877 ATP + 877 GTP + 55 Ala-tRNA(Ala) + 14 Arg-tRNA(Arg) + 19 Asn-tRNA(Asn) + 31 Asp-tRNA(Asp) + Cys-tRNA(Cys) + 9 Gln-tRNA(Gln) + 25 Glu-tRNA(Glu) + 37 Gly-tRNA(Gly) + 11 His-tRNA(His) + 23 Ile-tRNA(Ile) + 40 Leu-tRNA(Leu) + 37 Lys-tRNA(Lys) + 7 Met-tRNA(Met) + 16 Phe-tRNA(Phe) + 15 Pro-tRNA(Pro) + 31 Ser-tRNA(Ser) + 20 Thr-tRNA(Thr) + 5 Trp-tRNA(Trp) + 9 Tyr-tRNA(Tyr) + 33 Val-tRNA(Val) → 1754 H+ + 1754 phosphate + 877 ADP + 877 GDP + 55 tRNA(Ala) + 14 tRNA(Arg) + 19 tRNA(Asn) + 31 tRNA(Asp) + tRNA(Cys) + 9 tRNA(Gln) + 25 tRNA(Glu) + 37 tRNA(Gly) + 11 tRNA(His) + 23 tRNA(Ile) + 40 tRNA(Leu) + 37 tRNA(Lys) + 7 tRNA(Met) + 16 tRNA(Phe) + 15 tRNA(Pro) + 31 tRNA(Ser) + 20 tRNA(Thr) + 5 tRNA(Trp) + 9 tRNA(Tyr) + 33 tRNA(Val) + YGR254W_peptide in the cytoplasm. r_YGR254W_peptide_translation, no gene assigned.
- 1922 H2O + 961 ATP + 961 GTP + 32 Ala-tRNA(Ala) + 26 Arg-tRNA(Arg) + 25 Asn-tRNA(Asn) + 36 Asp-tRNA(Asp) + 3 Cys-tRNA(Cys) + 8 Gln-tRNA(Gln) + 19 Glu-tRNA(Glu) + 28 Gly-tRNA(Gly) + 9 His-tRNA(His) + 29 Ile-tRNA(Ile) + 57 Leu-tRNA(Leu) + 27 Lys-tRNA(Lys) + 16 Met-tRNA(Met) + 17 Phe-tRNA(Phe) + 28 Pro-tRNA(Pro) + 36 Ser-tRNA(Ser) + 32 Thr-tRNA(Thr) + 5 Trp-tRNA(Trp) + 19 Tyr-tRNA(Tyr) + 28 Val-tRNA(Val) → 1922 H+ + 1922 phosphate + 961 ADP + 961 GDP + 32 tRNA(Ala) + 26 tRNA(Arg) + 25 tRNA(Asn) + 36 tRNA(Asp) + 3 tRNA(Cys) + 8 tRNA(Gln) + 19 tRNA(Glu) + 28 tRNA(Gly) + 9 tRNA(His) + 29 tRNA(Ile) + 57 tRNA(Leu) + 27 tRNA(Lys) + 16 tRNA(Met) + 17 tRNA(Phe) + 28 tRNA(Pro) + 36 tRNA(Ser) + 32 tRNA(Thr) + 5 tRNA(Trp) + 19 tRNA(Tyr) + 28 tRNA(Val) + YGR255C_peptide in the cytoplasm. r_YGR255C_peptide_translation, no gene assigned.
- 1974 H2O + 987 ATP + 987 GTP + 51 Ala-tRNA(Ala) + 24 Arg-tRNA(Arg) + 18 Asn-tRNA(Asn) + 32 Asp-tRNA(Asp) + 6 Cys-tRNA(Cys) + 13 Gln-tRNA(Gln) + 25 Glu-tRNA(Glu) + 46 Gly-tRNA(Gly) + 11 His-tRNA(His) + 40 Ile-tRNA(Ile) + 43 Leu-tRNA(Leu) + 32 Lys-tRNA(Lys) + 12 Met-tRNA(Met) + 21 Phe-tRNA(Phe) + 20 Pro-tRNA(Pro) + 28 Ser-tRNA(Ser) + 23 Thr-tRNA(Thr) + 8 Trp-tRNA(Trp) + 15 Tyr-tRNA(Tyr) + 25 Val-tRNA(Val) → 1974 H+ + 1974 phosphate + 987 ADP + 987 GDP + 51 tRNA(Ala) + 24 tRNA(Arg) + 18 tRNA(Asn) + 32 tRNA(Asp) + 6 tRNA(Cys) + 13 tRNA(Gln) + 25 tRNA(Glu) + 46 tRNA(Gly) + 11 tRNA(His) + 40 tRNA(Ile) + 43 tRNA(Leu) + 32 tRNA(Lys) + 12 tRNA(Met) + 21 tRNA(Phe) + 20 tRNA(Pro) + 28 tRNA(Ser) + 23 tRNA(Thr) + 8 tRNA(Trp) + 15 tRNA(Tyr) + 25 tRNA(Val) + YGR256W_peptide in the cytoplasm. r_YGR256W_peptide_translation, no gene assigned.
- 2142 H2O + 1071 ATP + 1071 GTP + 33 Ala-tRNA(Ala) + 18 Arg-tRNA(Arg) + 22 Asn-tRNA(Asn) + 25 Asp-tRNA(Asp) + 13 Cys-tRNA(Cys) + 12 Gln-tRNA(Gln) + 26 Glu-tRNA(Glu) + 38 Gly-tRNA(Gly) + 7 His-tRNA(His) + 43 Ile-tRNA(Ile) + 51 Leu-tRNA(Leu) + 31 Lys-tRNA(Lys) + 19 Met-tRNA(Met) + 39 Phe-tRNA(Phe) + 20 Pro-tRNA(Pro) + 40 Ser-tRNA(Ser) + 30 Thr-tRNA(Thr) + 8 Trp-tRNA(Trp) + 25 Tyr-tRNA(Tyr) + 35 Val-tRNA(Val) → 2142 H+ + 2142 phosphate + 1071 ADP + 1071 GDP + 33 tRNA(Ala) + 18 tRNA(Arg) + 22 tRNA(Asn) + 25 tRNA(Asp) + 13 tRNA(Cys) + 12 tRNA(Gln) + 26 tRNA(Glu) + 38 tRNA(Gly) + 7 tRNA(His) + 43 tRNA(Ile) + 51 tRNA(Leu) + 31 tRNA(Lys) + 19 tRNA(Met) + 39 tRNA(Phe) + 20 tRNA(Pro) + 40 tRNA(Ser) + 30 tRNA(Thr) + 8 tRNA(Trp) + 25 tRNA(Tyr) + 35 tRNA(Val) + YGR260W_peptide in the cytoplasm. r_YGR260W_peptide_translation, no gene assigned.
- 3010 H2O + 1505 ATP + 1505 GTP + 47 Ala-tRNA(Ala) + 24 Arg-tRNA(Arg) + 54 Asn-tRNA(Asn) + 45 Asp-tRNA(Asp) + 10 Cys-tRNA(Cys) + 27 Gln-tRNA(Gln) + 51 Glu-tRNA(Glu) + 37 Gly-tRNA(Gly) + 22 His-tRNA(His) + 41 Ile-tRNA(Ile) + 75 Leu-tRNA(Leu) + 62 Lys-tRNA(Lys) + 11 Met-tRNA(Met) + 32 Phe-tRNA(Phe) + 34 Pro-tRNA(Pro) + 54 Ser-tRNA(Ser) + 32 Thr-tRNA(Thr) + 13 Trp-tRNA(Trp) + 35 Tyr-tRNA(Tyr) + 46 Val-tRNA(Val) → 3010 H+ + 3010 phosphate + 1505 ADP + 1505 GDP + 47 tRNA(Ala) + 24 tRNA(Arg) + 54 tRNA(Asn) + 45 tRNA(Asp) + 10 tRNA(Cys) + 27 tRNA(Gln) + 51 tRNA(Glu) + 37 tRNA(Gly) + 22 tRNA(His) + 41 tRNA(Ile) + 75 tRNA(Leu) + 62 tRNA(Lys) + 11 tRNA(Met) + 32 tRNA(Phe) + 34 tRNA(Pro) + 54 tRNA(Ser) + 32 tRNA(Thr) + 13 tRNA(Trp) + 35 tRNA(Tyr) + 46 tRNA(Val) + YGR264C_peptide in the cytoplasm. r_YGR264C_peptide_translation, no gene assigned.
- 978 H2O + 489 ATP + 489 GTP + 13 Ala-tRNA(Ala) + 19 Arg-tRNA(Arg) + 7 Asn-tRNA(Asn) + 9 Asp-tRNA(Asp) + 3 Cys-tRNA(Cys) + 10 Gln-tRNA(Gln) + 24 Glu-tRNA(Glu) + 15 Gly-tRNA(Gly) + 8 His-tRNA(His) + 19 Ile-tRNA(Ile) + 22 Leu-tRNA(Leu) + 13 Lys-tRNA(Lys) + 11 Met-tRNA(Met) + 7 Phe-tRNA(Phe) + 10 Pro-tRNA(Pro) + 13 Ser-tRNA(Ser) + 16 Thr-tRNA(Thr) + Trp-tRNA(Trp) + 7 Tyr-tRNA(Tyr) + 17 Val-tRNA(Val) → 978 H+ + 978 phosphate + 489 ADP + 489 GDP + 13 tRNA(Ala) + 19 tRNA(Arg) + 7 tRNA(Asn) + 9 tRNA(Asp) + 3 tRNA(Cys) + 10 tRNA(Gln) + 24 tRNA(Glu) + 15 tRNA(Gly) + 8 tRNA(His) + 19 tRNA(Ile) + 22 tRNA(Leu) + 13 tRNA(Lys) + 11 tRNA(Met) + 7 tRNA(Phe) + 10 tRNA(Pro) + 13 tRNA(Ser) + 16 tRNA(Thr) + tRNA(Trp) + 7 tRNA(Tyr) + 17 tRNA(Val) + YGR267C_peptide in the cytoplasm. r_YGR267C_peptide_translation, no gene assigned.
- 1226 H2O + 613 ATP + 613 GTP + 8 Ala-tRNA(Ala) + 13 Arg-tRNA(Arg) + 12 Asn-tRNA(Asn) + 12 Asp-tRNA(Asp) + 8 Cys-tRNA(Cys) + 13 Gln-tRNA(Gln) + 25 Glu-tRNA(Glu) + 19 Gly-tRNA(Gly) + 11 His-tRNA(His) + 25 Ile-tRNA(Ile) + 33 Leu-tRNA(Leu) + 17 Lys-tRNA(Lys) + 6 Met-tRNA(Met) + 10 Phe-tRNA(Phe) + 16 Pro-tRNA(Pro) + 23 Ser-tRNA(Ser) + 20 Thr-tRNA(Thr) + 3 Trp-tRNA(Trp) + 7 Tyr-tRNA(Tyr) + 25 Val-tRNA(Val) → 1226 H+ + 1226 phosphate + 613 ADP + 613 GDP + 8 tRNA(Ala) + 13 tRNA(Arg) + 12 tRNA(Asn) + 12 tRNA(Asp) + 8 tRNA(Cys) + 13 tRNA(Gln) + 25 tRNA(Glu) + 19 tRNA(Gly) + 11 tRNA(His) + 25 tRNA(Ile) + 33 tRNA(Leu) + 17 tRNA(Lys) + 6 tRNA(Met) + 10 tRNA(Phe) + 16 tRNA(Pro) + 23 tRNA(Ser) + 20 tRNA(Thr) + 3 tRNA(Trp) + 7 tRNA(Tyr) + 25 tRNA(Val) + YGR277C_peptide in the cytoplasm. r_YGR277C_peptide_translation, no gene assigned.
- 1258 H2O + 629 ATP + 629 GTP + 31 Ala-tRNA(Ala) + 4 Arg-tRNA(Arg) + 16 Asn-tRNA(Asn) + 24 Asp-tRNA(Asp) + 4 Cys-tRNA(Cys) + 13 Gln-tRNA(Gln) + 15 Glu-tRNA(Glu) + 21 Gly-tRNA(Gly) + 2 His-tRNA(His) + 11 Ile-tRNA(Ile) + 18 Leu-tRNA(Leu) + 16 Lys-tRNA(Lys) + 6 Met-tRNA(Met) + 18 Phe-tRNA(Phe) + 6 Pro-tRNA(Pro) + 36 Ser-tRNA(Ser) + 27 Thr-tRNA(Thr) + 9 Trp-tRNA(Trp) + 12 Tyr-tRNA(Tyr) + 25 Val-tRNA(Val) → 1258 H+ + 1258 phosphate + 629 ADP + 629 GDP + 31 tRNA(Ala) + 4 tRNA(Arg) + 16 tRNA(Asn) + 24 tRNA(Asp) + 4 tRNA(Cys) + 13 tRNA(Gln) + 15 tRNA(Glu) + 21 tRNA(Gly) + 2 tRNA(His) + 11 tRNA(Ile) + 18 tRNA(Leu) + 16 tRNA(Lys) + 6 tRNA(Met) + 18 tRNA(Phe) + 6 tRNA(Pro) + 36 tRNA(Ser) + 27 tRNA(Thr) + 9 tRNA(Trp) + 12 tRNA(Tyr) + 25 tRNA(Val) + YGR282C_peptide in the cytoplasm. r_YGR282C_peptide_translation, no gene assigned.
- 1506 H2O + 753 ATP + 753 GTP + 34 Ala-tRNA(Ala) + 18 Arg-tRNA(Arg) + 12 Asn-tRNA(Asn) + 20 Asp-tRNA(Asp) + 10 Cys-tRNA(Cys) + 15 Gln-tRNA(Gln) + 24 Glu-tRNA(Glu) + 22 Gly-tRNA(Gly) + 10 His-tRNA(His) + 20 Ile-tRNA(Ile) + 32 Leu-tRNA(Leu) + 33 Lys-tRNA(Lys) + 19 Met-tRNA(Met) + 7 Phe-tRNA(Phe) + 11 Pro-tRNA(Pro) + 26 Ser-tRNA(Ser) + 33 Thr-tRNA(Thr) + 5 Trp-tRNA(Trp) + 11 Tyr-tRNA(Tyr) + 14 Val-tRNA(Val) → 1506 H+ + 1506 phosphate + 753 ADP + 753 GDP + 34 tRNA(Ala) + 18 tRNA(Arg) + 12 tRNA(Asn) + 20 tRNA(Asp) + 10 tRNA(Cys) + 15 tRNA(Gln) + 24 tRNA(Glu) + 22 tRNA(Gly) + 10 tRNA(His) + 20 tRNA(Ile) + 32 tRNA(Leu) + 33 tRNA(Lys) + 19 tRNA(Met) + 7 tRNA(Phe) + 11 tRNA(Pro) + 26 tRNA(Ser) + 33 tRNA(Thr) + 5 tRNA(Trp) + 11 tRNA(Tyr) + 14 tRNA(Val) + YGR286C_peptide in the cytoplasm. r_YGR286C_peptide_translation, no gene assigned.
- 2362 H2O + 1181 ATP + 1181 GTP + 30 Ala-tRNA(Ala) + 25 Arg-tRNA(Arg) + 35 Asn-tRNA(Asn) + 44 Asp-tRNA(Asp) + 5 Cys-tRNA(Cys) + 13 Gln-tRNA(Gln) + 48 Glu-tRNA(Glu) + 33 Gly-tRNA(Gly) + 14 His-tRNA(His) + 33 Ile-tRNA(Ile) + 39 Leu-tRNA(Leu) + 47 Lys-tRNA(Lys) + 10 Met-tRNA(Met) + 37 Phe-tRNA(Phe) + 30 Pro-tRNA(Pro) + 48 Ser-tRNA(Ser) + 29 Thr-tRNA(Thr) + 20 Trp-tRNA(Trp) + 28 Tyr-tRNA(Tyr) + 22 Val-tRNA(Val) → 2362 H+ + 2362 phosphate + 1181 ADP + 1181 GDP + 30 tRNA(Ala) + 25 tRNA(Arg) + 35 tRNA(Asn) + 44 tRNA(Asp) + 5 tRNA(Cys) + 13 tRNA(Gln) + 48 tRNA(Glu) + 33 tRNA(Gly) + 14 tRNA(His) + 33 tRNA(Ile) + 39 tRNA(Leu) + 47 tRNA(Lys) + 10 tRNA(Met) + 37 tRNA(Phe) + 30 tRNA(Pro) + 48 tRNA(Ser) + 29 tRNA(Thr) + 20 tRNA(Trp) + 28 tRNA(Tyr) + 22 tRNA(Val) + YGR287C_peptide in the cytoplasm. r_YGR287C_peptide_translation, no gene assigned.
- 2470 H2O + 1235 ATP + 1235 GTP + 55 Ala-tRNA(Ala) + 20 Arg-tRNA(Arg) + 31 Asn-tRNA(Asn) + 22 Asp-tRNA(Asp) + 14 Cys-tRNA(Cys) + 22 Gln-tRNA(Gln) + 35 Glu-tRNA(Glu) + 49 Gly-tRNA(Gly) + 2 His-tRNA(His) + 43 Ile-tRNA(Ile) + 67 Leu-tRNA(Leu) + 32 Lys-tRNA(Lys) + 19 Met-tRNA(Met) + 31 Phe-tRNA(Phe) + 14 Pro-tRNA(Pro) + 53 Ser-tRNA(Ser) + 38 Thr-tRNA(Thr) + 15 Trp-tRNA(Trp) + 23 Tyr-tRNA(Tyr) + 32 Val-tRNA(Val) → 2470 H+ + 2470 phosphate + 1235 ADP + 1235 GDP + 55 tRNA(Ala) + 20 tRNA(Arg) + 31 tRNA(Asn) + 22 tRNA(Asp) + 14 tRNA(Cys) + 22 tRNA(Gln) + 35 tRNA(Glu) + 49 tRNA(Gly) + 2 tRNA(His) + 43 tRNA(Ile) + 67 tRNA(Leu) + 32 tRNA(Lys) + 19 tRNA(Met) + 31 tRNA(Phe) + 14 tRNA(Pro) + 53 tRNA(Ser) + 38 tRNA(Thr) + 15 tRNA(Trp) + 23 tRNA(Tyr) + 32 tRNA(Val) + YGR289C_peptide in the cytoplasm. r_YGR289C_peptide_translation, no gene assigned.
- 2342 H2O + 1171 ATP + 1171 GTP + 25 Ala-tRNA(Ala) + 26 Arg-tRNA(Arg) + 29 Asn-tRNA(Asn) + 45 Asp-tRNA(Asp) + 5 Cys-tRNA(Cys) + 17 Gln-tRNA(Gln) + 43 Glu-tRNA(Glu) + 37 Gly-tRNA(Gly) + 14 His-tRNA(His) + 35 Ile-tRNA(Ile) + 38 Leu-tRNA(Leu) + 46 Lys-tRNA(Lys) + 9 Met-tRNA(Met) + 41 Phe-tRNA(Phe) + 28 Pro-tRNA(Pro) + 44 Ser-tRNA(Ser) + 33 Thr-tRNA(Thr) + 20 Trp-tRNA(Trp) + 26 Tyr-tRNA(Tyr) + 24 Val-tRNA(Val) → 2342 H+ + 2342 phosphate + 1171 ADP + 1171 GDP + 25 tRNA(Ala) + 26 tRNA(Arg) + 29 tRNA(Asn) + 45 tRNA(Asp) + 5 tRNA(Cys) + 17 tRNA(Gln) + 43 tRNA(Glu) + 37 tRNA(Gly) + 14 tRNA(His) + 35 tRNA(Ile) + 38 tRNA(Leu) + 46 tRNA(Lys) + 9 tRNA(Met) + 41 tRNA(Phe) + 28 tRNA(Pro) + 44 tRNA(Ser) + 33 tRNA(Thr) + 20 tRNA(Trp) + 26 tRNA(Tyr) + 24 tRNA(Val) + YGR292W_peptide in the cytoplasm. r_YGR292W_peptide_translation, no gene assigned.
- 1650 H2O + 825 ATP + 825 GTP + 21 Ala-tRNA(Ala) + 20 Arg-tRNA(Arg) + 15 Asn-tRNA(Asn) + 19 Asp-tRNA(Asp) + 5 Cys-tRNA(Cys) + 12 Gln-tRNA(Gln) + 18 Glu-tRNA(Glu) + 15 Gly-tRNA(Gly) + 9 His-tRNA(His) + 25 Ile-tRNA(Ile) + 46 Leu-tRNA(Leu) + 25 Lys-tRNA(Lys) + 14 Met-tRNA(Met) + 36 Phe-tRNA(Phe) + 12 Pro-tRNA(Pro) + 32 Ser-tRNA(Ser) + 21 Thr-tRNA(Thr) + 11 Trp-tRNA(Trp) + 24 Tyr-tRNA(Tyr) + 32 Val-tRNA(Val) → 1650 H+ + 1650 phosphate + 825 ADP + 825 GDP + 21 tRNA(Ala) + 20 tRNA(Arg) + 15 tRNA(Asn) + 19 tRNA(Asp) + 5 tRNA(Cys) + 12 tRNA(Gln) + 18 tRNA(Glu) + 15 tRNA(Gly) + 9 tRNA(His) + 25 tRNA(Ile) + 46 tRNA(Leu) + 25 tRNA(Lys) + 14 tRNA(Met) + 36 tRNA(Phe) + 12 tRNA(Pro) + 32 tRNA(Ser) + 21 tRNA(Thr) + 11 tRNA(Trp) + 24 tRNA(Tyr) + 32 tRNA(Val) + YHL003C_peptide in the cytoplasm. r_YHL003C_peptide_translation, no gene assigned.
- 1286 H2O + 643 ATP + 643 GTP + 31 Ala-tRNA(Ala) + 21 Arg-tRNA(Arg) + 16 Asn-tRNA(Asn) + 23 Asp-tRNA(Asp) + 5 Cys-tRNA(Cys) + 6 Gln-tRNA(Gln) + 15 Glu-tRNA(Glu) + 15 Gly-tRNA(Gly) + 6 His-tRNA(His) + 32 Ile-tRNA(Ile) + 30 Leu-tRNA(Leu) + 20 Lys-tRNA(Lys) + 9 Met-tRNA(Met) + 8 Phe-tRNA(Phe) + 12 Pro-tRNA(Pro) + 23 Ser-tRNA(Ser) + 17 Thr-tRNA(Thr) + 6 Tyr-tRNA(Tyr) + 26 Val-tRNA(Val) → 1286 H+ + 1286 phosphate + 643 ADP + 643 GDP + 31 tRNA(Ala) + 21 tRNA(Arg) + 16 tRNA(Asn) + 23 tRNA(Asp) + 5 tRNA(Cys) + 6 tRNA(Gln) + 15 tRNA(Glu) + 15 tRNA(Gly) + 6 tRNA(His) + 32 tRNA(Ile) + 30 tRNA(Leu) + 20 tRNA(Lys) + 9 tRNA(Met) + 8 tRNA(Phe) + 12 tRNA(Pro) + 23 tRNA(Ser) + 17 tRNA(Thr) + 6 tRNA(Tyr) + 26 tRNA(Val) + YHL011C_peptide in the cytoplasm. r_YHL011C_peptide_translation, no gene assigned.
- 1978 H2O + 989 ATP + 989 GTP + 10 Ala-tRNA(Ala) + 16 Arg-tRNA(Arg) + 37 Asn-tRNA(Asn) + 30 Asp-tRNA(Asp) + 8 Cys-tRNA(Cys) + 13 Gln-tRNA(Gln) + 34 Glu-tRNA(Glu) + 26 Gly-tRNA(Gly) + 9 His-tRNA(His) + 43 Ile-tRNA(Ile) + 61 Leu-tRNA(Leu) + 33 Lys-tRNA(Lys) + 8 Met-tRNA(Met) + 26 Phe-tRNA(Phe) + 16 Pro-tRNA(Pro) + 38 Ser-tRNA(Ser) + 30 Thr-tRNA(Thr) + 4 Trp-tRNA(Trp) + 15 Tyr-tRNA(Tyr) + 37 Val-tRNA(Val) → 1978 H+ + 1978 phosphate + 989 ADP + 989 GDP + 10 tRNA(Ala) + 16 tRNA(Arg) + 37 tRNA(Asn) + 30 tRNA(Asp) + 8 tRNA(Cys) + 13 tRNA(Gln) + 34 tRNA(Glu) + 26 tRNA(Gly) + 9 tRNA(His) + 43 tRNA(Ile) + 61 tRNA(Leu) + 33 tRNA(Lys) + 8 tRNA(Met) + 26 tRNA(Phe) + 16 tRNA(Pro) + 38 tRNA(Ser) + 30 tRNA(Thr) + 4 tRNA(Trp) + 15 tRNA(Tyr) + 37 tRNA(Val) + YHL012W_peptide in the cytoplasm. r_YHL012W_peptide_translation, no gene assigned.
- 2946 H2O + 1473 ATP + 1473 GTP + 72 Ala-tRNA(Ala) + 17 Arg-tRNA(Arg) + 23 Asn-tRNA(Asn) + 28 Asp-tRNA(Asp) + 11 Cys-tRNA(Cys) + 20 Gln-tRNA(Gln) + 32 Glu-tRNA(Glu) + 55 Gly-tRNA(Gly) + 9 His-tRNA(His) + 57 Ile-tRNA(Ile) + 76 Leu-tRNA(Leu) + 32 Lys-tRNA(Lys) + 27 Met-tRNA(Met) + 39 Phe-tRNA(Phe) + 27 Pro-tRNA(Pro) + 53 Ser-tRNA(Ser) + 49 Thr-tRNA(Thr) + 12 Trp-tRNA(Trp) + 38 Tyr-tRNA(Tyr) + 59 Val-tRNA(Val) → 2946 H+ + 2946 phosphate + 1473 ADP + 1473 GDP + 72 tRNA(Ala) + 17 tRNA(Arg) + 23 tRNA(Asn) + 28 tRNA(Asp) + 11 tRNA(Cys) + 20 tRNA(Gln) + 32 tRNA(Glu) + 55 tRNA(Gly) + 9 tRNA(His) + 57 tRNA(Ile) + 76 tRNA(Leu) + 32 tRNA(Lys) + 27 tRNA(Met) + 39 tRNA(Phe) + 27 tRNA(Pro) + 53 tRNA(Ser) + 49 tRNA(Thr) + 12 tRNA(Trp) + 38 tRNA(Tyr) + 59 tRNA(Val) + YHL016C_peptide in the cytoplasm. r_YHL016C_peptide_translation, no gene assigned.
- 486 H2O + 243 ATP + 243 GTP + 5 Ala-tRNA(Ala) + 7 Arg-tRNA(Arg) + 2 Asn-tRNA(Asn) + 9 Asp-tRNA(Asp) + Cys-tRNA(Cys) + 2 Gln-tRNA(Gln) + 6 Glu-tRNA(Glu) + 5 Gly-tRNA(Gly) + 8 His-tRNA(His) + 8 Ile-tRNA(Ile) + 12 Leu-tRNA(Leu) + 10 Lys-tRNA(Lys) + 5 Met-tRNA(Met) + 2 Phe-tRNA(Phe) + 4 Pro-tRNA(Pro) + 8 Ser-tRNA(Ser) + 13 Thr-tRNA(Thr) + 5 Trp-tRNA(Trp) + 3 Tyr-tRNA(Tyr) + 6 Val-tRNA(Val) → 486 H+ + 486 phosphate + 243 ADP + 243 GDP + 5 tRNA(Ala) + 7 tRNA(Arg) + 2 tRNA(Asn) + 9 tRNA(Asp) + tRNA(Cys) + 2 tRNA(Gln) + 6 tRNA(Glu) + 5 tRNA(Gly) + 8 tRNA(His) + 8 tRNA(Ile) + 12 tRNA(Leu) + 10 tRNA(Lys) + 5 tRNA(Met) + 2 tRNA(Phe) + 4 tRNA(Pro) + 8 tRNA(Ser) + 13 tRNA(Thr) + 5 tRNA(Trp) + 3 tRNA(Tyr) + 6 tRNA(Val) + YHL018W_peptide in the cytoplasm. r_YHL018W_peptide_translation, no gene assigned.
- 2842 H2O + 1421 ATP + 1421 GTP + 48 Ala-tRNA(Ala) + 37 Arg-tRNA(Arg) + 26 Asn-tRNA(Asn) + 39 Asp-tRNA(Asp) + 12 Cys-tRNA(Cys) + 30 Gln-tRNA(Gln) + 42 Glu-tRNA(Glu) + 46 Gly-tRNA(Gly) + 13 His-tRNA(His) + 39 Ile-tRNA(Ile) + 65 Leu-tRNA(Leu) + 48 Lys-tRNA(Lys) + 18 Met-tRNA(Met) + 31 Phe-tRNA(Phe) + 34 Pro-tRNA(Pro) + 59 Ser-tRNA(Ser) + 39 Thr-tRNA(Thr) + 17 Trp-tRNA(Trp) + 21 Tyr-tRNA(Tyr) + 46 Val-tRNA(Val) → 2842 H+ + 2842 phosphate + 1421 ADP + 1421 GDP + 48 tRNA(Ala) + 37 tRNA(Arg) + 26 tRNA(Asn) + 39 tRNA(Asp) + 12 tRNA(Cys) + 30 tRNA(Gln) + 42 tRNA(Glu) + 46 tRNA(Gly) + 13 tRNA(His) + 39 tRNA(Ile) + 65 tRNA(Leu) + 48 tRNA(Lys) + 18 tRNA(Met) + 31 tRNA(Phe) + 34 tRNA(Pro) + 59 tRNA(Ser) + 39 tRNA(Thr) + 17 tRNA(Trp) + 21 tRNA(Tyr) + 46 tRNA(Val) + YHL032C_peptide in the cytoplasm. r_YHL032C_peptide_translation, no gene assigned.
- 2190 H2O + 1095 ATP + 1095 GTP + 33 Ala-tRNA(Ala) + 13 Arg-tRNA(Arg) + 16 Asn-tRNA(Asn) + 13 Asp-tRNA(Asp) + 9 Cys-tRNA(Cys) + 9 Gln-tRNA(Gln) + 19 Glu-tRNA(Glu) + 40 Gly-tRNA(Gly) + 8 His-tRNA(His) + 47 Ile-tRNA(Ile) + 61 Leu-tRNA(Leu) + 28 Lys-tRNA(Lys) + 14 Met-tRNA(Met) + 51 Phe-tRNA(Phe) + 24 Pro-tRNA(Pro) + 52 Ser-tRNA(Ser) + 27 Thr-tRNA(Thr) + 10 Trp-tRNA(Trp) + 20 Tyr-tRNA(Tyr) + 53 Val-tRNA(Val) → 2190 H+ + 2190 phosphate + 1095 ADP + 1095 GDP + 33 tRNA(Ala) + 13 tRNA(Arg) + 16 tRNA(Asn) + 13 tRNA(Asp) + 9 tRNA(Cys) + 9 tRNA(Gln) + 19 tRNA(Glu) + 40 tRNA(Gly) + 8 tRNA(His) + 47 tRNA(Ile) + 61 tRNA(Leu) + 28 tRNA(Lys) + 14 tRNA(Met) + 51 tRNA(Phe) + 24 tRNA(Pro) + 52 tRNA(Ser) + 27 tRNA(Thr) + 10 tRNA(Trp) + 20 tRNA(Tyr) + 53 tRNA(Val) + YHL036W_peptide in the cytoplasm. r_YHL036W_peptide_translation, no gene assigned.
- 314 H2O + 157 ATP + 157 GTP + 4 Ala-tRNA(Ala) + 2 Arg-tRNA(Arg) + 2 Asn-tRNA(Asn) + 3 Asp-tRNA(Asp) + Gln-tRNA(Gln) + 3 Glu-tRNA(Glu) + 7 Gly-tRNA(Gly) + 3 His-tRNA(His) + Ile-tRNA(Ile) + 13 Leu-tRNA(Leu) + 5 Lys-tRNA(Lys) + 4 Met-tRNA(Met) + 4 Phe-tRNA(Phe) + 7 Pro-tRNA(Pro) + 6 Ser-tRNA(Ser) + 7 Thr-tRNA(Thr) + 2 Trp-tRNA(Trp) + 3 Tyr-tRNA(Tyr) + Val-tRNA(Val) → 314 H+ + 314 phosphate + 157 ADP + 157 GDP + 4 tRNA(Ala) + 2 tRNA(Arg) + 2 tRNA(Asn) + 3 tRNA(Asp) + tRNA(Gln) + 3 tRNA(Glu) + 7 tRNA(Gly) + 3 tRNA(His) + tRNA(Ile) + 13 tRNA(Leu) + 5 tRNA(Lys) + 4 tRNA(Met) + 4 tRNA(Phe) + 7 tRNA(Pro) + 6 tRNA(Ser) + 7 tRNA(Thr) + 2 tRNA(Trp) + 3 tRNA(Tyr) + tRNA(Val) + YHR001W_A_peptide in the cytoplasm. r_YHR001W_A_peptide_translation, no gene assigned.
- 1434 H2O + 717 ATP + 717 GTP + 24 Ala-tRNA(Ala) + 24 Arg-tRNA(Arg) + 11 Asn-tRNA(Asn) + 14 Asp-tRNA(Asp) + 5 Cys-tRNA(Cys) + 9 Gln-tRNA(Gln) + 16 Glu-tRNA(Glu) + 23 Gly-tRNA(Gly) + 11 His-tRNA(His) + 29 Ile-tRNA(Ile) + 30 Leu-tRNA(Leu) + 23 Lys-tRNA(Lys) + 7 Met-tRNA(Met) + 23 Phe-tRNA(Phe) + 16 Pro-tRNA(Pro) + 29 Ser-tRNA(Ser) + 18 Thr-tRNA(Thr) + 6 Trp-tRNA(Trp) + 18 Tyr-tRNA(Tyr) + 22 Val-tRNA(Val) → 1434 H+ + 1434 phosphate + 717 ADP + 717 GDP + 24 tRNA(Ala) + 24 tRNA(Arg) + 11 tRNA(Asn) + 14 tRNA(Asp) + 5 tRNA(Cys) + 9 tRNA(Gln) + 16 tRNA(Glu) + 23 tRNA(Gly) + 11 tRNA(His) + 29 tRNA(Ile) + 30 tRNA(Leu) + 23 tRNA(Lys) + 7 tRNA(Met) + 23 tRNA(Phe) + 16 tRNA(Pro) + 29 tRNA(Ser) + 18 tRNA(Thr) + 6 tRNA(Trp) + 18 tRNA(Tyr) + 22 tRNA(Val) + YHR002W_peptide in the cytoplasm. r_YHR002W_peptide_translation, no gene assigned.
- 2126 H2O + 1063 ATP + 1063 GTP + 30 Ala-tRNA(Ala) + 25 Arg-tRNA(Arg) + 18 Asn-tRNA(Asn) + 25 Asp-tRNA(Asp) + 4 Cys-tRNA(Cys) + 17 Gln-tRNA(Gln) + 31 Glu-tRNA(Glu) + 34 Gly-tRNA(Gly) + 18 His-tRNA(His) + 33 Ile-tRNA(Ile) + 52 Leu-tRNA(Leu) + 37 Lys-tRNA(Lys) + 19 Met-tRNA(Met) + 27 Phe-tRNA(Phe) + 30 Pro-tRNA(Pro) + 32 Ser-tRNA(Ser) + 28 Thr-tRNA(Thr) + 7 Trp-tRNA(Trp) + 29 Tyr-tRNA(Tyr) + 35 Val-tRNA(Val) → 2126 H+ + 2126 phosphate + 1063 ADP + 1063 GDP + 30 tRNA(Ala) + 25 tRNA(Arg) + 18 tRNA(Asn) + 25 tRNA(Asp) + 4 tRNA(Cys) + 17 tRNA(Gln) + 31 tRNA(Glu) + 34 tRNA(Gly) + 18 tRNA(His) + 33 tRNA(Ile) + 52 tRNA(Leu) + 37 tRNA(Lys) + 19 tRNA(Met) + 27 tRNA(Phe) + 30 tRNA(Pro) + 32 tRNA(Ser) + 28 tRNA(Thr) + 7 tRNA(Trp) + 29 tRNA(Tyr) + 35 tRNA(Val) + YHR007C_peptide in the cytoplasm. r_YHR007C_peptide_translation, no gene assigned.
- 938 H2O + 469 ATP + 469 GTP + 24 Ala-tRNA(Ala) + 5 Arg-tRNA(Arg) + 15 Asn-tRNA(Asn) + 11 Asp-tRNA(Asp) + Cys-tRNA(Cys) + 13 Gln-tRNA(Gln) + 11 Glu-tRNA(Glu) + 20 Gly-tRNA(Gly) + 6 His-tRNA(His) + 11 Ile-tRNA(Ile) + 23 Leu-tRNA(Leu) + 19 Lys-tRNA(Lys) + 3 Met-tRNA(Met) + 11 Phe-tRNA(Phe) + 9 Pro-tRNA(Pro) + 10 Ser-tRNA(Ser) + 16 Thr-tRNA(Thr) + 6 Trp-tRNA(Trp) + 8 Tyr-tRNA(Tyr) + 12 Val-tRNA(Val) → 938 H+ + 938 phosphate + 469 ADP + 469 GDP + 24 tRNA(Ala) + 5 tRNA(Arg) + 15 tRNA(Asn) + 11 tRNA(Asp) + tRNA(Cys) + 13 tRNA(Gln) + 11 tRNA(Glu) + 20 tRNA(Gly) + 6 tRNA(His) + 11 tRNA(Ile) + 23 tRNA(Leu) + 19 tRNA(Lys) + 3 tRNA(Met) + 11 tRNA(Phe) + 9 tRNA(Pro) + 10 tRNA(Ser) + 16 tRNA(Thr) + 6 tRNA(Trp) + 8 tRNA(Tyr) + 12 tRNA(Val) + YHR008C_peptide in the cytoplasm. r_YHR008C_peptide_translation, no gene assigned.
- 1790 H2O + 895 ATP + 895 GTP + 32 Ala-tRNA(Ala) + 21 Arg-tRNA(Arg) + 27 Asn-tRNA(Asn) + 21 Asp-tRNA(Asp) + 8 Cys-tRNA(Cys) + 22 Gln-tRNA(Gln) + 33 Glu-tRNA(Glu) + 22 Gly-tRNA(Gly) + 4 His-tRNA(His) + 35 Ile-tRNA(Ile) + 42 Leu-tRNA(Leu) + 42 Lys-tRNA(Lys) + 11 Met-tRNA(Met) + 14 Phe-tRNA(Phe) + 19 Pro-tRNA(Pro) + 31 Ser-tRNA(Ser) + 22 Thr-tRNA(Thr) + 4 Trp-tRNA(Trp) + 15 Tyr-tRNA(Tyr) + 22 Val-tRNA(Val) → 1790 H+ + 1790 phosphate + 895 ADP + 895 GDP + 32 tRNA(Ala) + 21 tRNA(Arg) + 27 tRNA(Asn) + 21 tRNA(Asp) + 8 tRNA(Cys) + 22 tRNA(Gln) + 33 tRNA(Glu) + 22 tRNA(Gly) + 4 tRNA(His) + 35 tRNA(Ile) + 42 tRNA(Leu) + 42 tRNA(Lys) + 11 tRNA(Met) + 14 tRNA(Phe) + 19 tRNA(Pro) + 31 tRNA(Ser) + 22 tRNA(Thr) + 4 tRNA(Trp) + 15 tRNA(Tyr) + 22 tRNA(Val) + YHR011W_peptide in the cytoplasm. r_YHR011W_peptide_translation, no gene assigned.
- 958 H2O + 479 ATP + 479 GTP + 14 Ala-tRNA(Ala) + 13 Arg-tRNA(Arg) + 16 Asn-tRNA(Asn) + 20 Asp-tRNA(Asp) + 2 Cys-tRNA(Cys) + 10 Gln-tRNA(Gln) + 22 Glu-tRNA(Glu) + 8 Gly-tRNA(Gly) + 7 His-tRNA(His) + 15 Ile-tRNA(Ile) + 28 Leu-tRNA(Leu) + 12 Lys-tRNA(Lys) + 11 Met-tRNA(Met) + 4 Phe-tRNA(Phe) + 8 Pro-tRNA(Pro) + 11 Ser-tRNA(Ser) + 13 Thr-tRNA(Thr) + Trp-tRNA(Trp) + 12 Tyr-tRNA(Tyr) + 12 Val-tRNA(Val) → 958 H+ + 958 phosphate + 479 ADP + 479 GDP + 14 tRNA(Ala) + 13 tRNA(Arg) + 16 tRNA(Asn) + 20 tRNA(Asp) + 2 tRNA(Cys) + 10 tRNA(Gln) + 22 tRNA(Glu) + 8 tRNA(Gly) + 7 tRNA(His) + 15 tRNA(Ile) + 28 tRNA(Leu) + 12 tRNA(Lys) + 11 tRNA(Met) + 4 tRNA(Phe) + 8 tRNA(Pro) + 11 tRNA(Ser) + 13 tRNA(Thr) + tRNA(Trp) + 12 tRNA(Tyr) + 12 tRNA(Val) + YHR013C_peptide in the cytoplasm. r_YHR013C_peptide_translation, no gene assigned.
- 1858 H2O + 929 ATP + 929 GTP + 31 Ala-tRNA(Ala) + 25 Arg-tRNA(Arg) + 14 Asn-tRNA(Asn) + 34 Asp-tRNA(Asp) + 4 Cys-tRNA(Cys) + 16 Gln-tRNA(Gln) + 32 Glu-tRNA(Glu) + 39 Gly-tRNA(Gly) + 13 His-tRNA(His) + 24 Ile-tRNA(Ile) + 57 Leu-tRNA(Leu) + 27 Lys-tRNA(Lys) + 14 Met-tRNA(Met) + 20 Phe-tRNA(Phe) + 12 Pro-tRNA(Pro) + 27 Ser-tRNA(Ser) + 32 Thr-tRNA(Thr) + 5 Trp-tRNA(Trp) + 16 Tyr-tRNA(Tyr) + 22 Val-tRNA(Val) → 1858 H+ + 1858 phosphate + 929 ADP + 929 GDP + 31 tRNA(Ala) + 25 tRNA(Arg) + 14 tRNA(Asn) + 34 tRNA(Asp) + 4 tRNA(Cys) + 16 tRNA(Gln) + 32 tRNA(Glu) + 39 tRNA(Gly) + 13 tRNA(His) + 24 tRNA(Ile) + 57 tRNA(Leu) + 27 tRNA(Lys) + 14 tRNA(Met) + 20 tRNA(Phe) + 12 tRNA(Pro) + 27 tRNA(Ser) + 32 tRNA(Thr) + 5 tRNA(Trp) + 16 tRNA(Tyr) + 22 tRNA(Val) + YHR018C_peptide in the cytoplasm. r_YHR018C_peptide_translation, no gene assigned.
- 2222 H2O + 1111 ATP + 1111 GTP + 41 Ala-tRNA(Ala) + 27 Arg-tRNA(Arg) + 12 Asn-tRNA(Asn) + 37 Asp-tRNA(Asp) + 9 Cys-tRNA(Cys) + 24 Gln-tRNA(Gln) + 44 Glu-tRNA(Glu) + 37 Gly-tRNA(Gly) + 10 His-tRNA(His) + 28 Ile-tRNA(Ile) + 54 Leu-tRNA(Leu) + 43 Lys-tRNA(Lys) + 12 Met-tRNA(Met) + 22 Phe-tRNA(Phe) + 22 Pro-tRNA(Pro) + 35 Ser-tRNA(Ser) + 36 Thr-tRNA(Thr) + 4 Trp-tRNA(Trp) + 23 Tyr-tRNA(Tyr) + 35 Val-tRNA(Val) → 2222 H+ + 2222 phosphate + 1111 ADP + 1111 GDP + 41 tRNA(Ala) + 27 tRNA(Arg) + 12 tRNA(Asn) + 37 tRNA(Asp) + 9 tRNA(Cys) + 24 tRNA(Gln) + 44 tRNA(Glu) + 37 tRNA(Gly) + 10 tRNA(His) + 28 tRNA(Ile) + 54 tRNA(Leu) + 43 tRNA(Lys) + 12 tRNA(Met) + 22 tRNA(Phe) + 22 tRNA(Pro) + 35 tRNA(Ser) + 36 tRNA(Thr) + 4 tRNA(Trp) + 23 tRNA(Tyr) + 35 tRNA(Val) + YHR019C_peptide in the cytoplasm. r_YHR019C_peptide_translation, no gene assigned.
- 2758 H2O + 1379 ATP + 1379 GTP + 54 Ala-tRNA(Ala) + 26 Arg-tRNA(Arg) + 25 Asn-tRNA(Asn) + 38 Asp-tRNA(Asp) + 9 Cys-tRNA(Cys) + 31 Gln-tRNA(Gln) + 56 Glu-tRNA(Glu) + 39 Gly-tRNA(Gly) + 13 His-tRNA(His) + 38 Ile-tRNA(Ile) + 48 Leu-tRNA(Leu) + 60 Lys-tRNA(Lys) + 15 Met-tRNA(Met) + 32 Phe-tRNA(Phe) + 37 Pro-tRNA(Pro) + 47 Ser-tRNA(Ser) + 33 Thr-tRNA(Thr) + 12 Trp-tRNA(Trp) + 21 Tyr-tRNA(Tyr) + 55 Val-tRNA(Val) → 2758 H+ + 2758 phosphate + 1379 ADP + 1379 GDP + 54 tRNA(Ala) + 26 tRNA(Arg) + 25 tRNA(Asn) + 38 tRNA(Asp) + 9 tRNA(Cys) + 31 tRNA(Gln) + 56 tRNA(Glu) + 39 tRNA(Gly) + 13 tRNA(His) + 38 tRNA(Ile) + 48 tRNA(Leu) + 60 tRNA(Lys) + 15 tRNA(Met) + 32 tRNA(Phe) + 37 tRNA(Pro) + 47 tRNA(Ser) + 33 tRNA(Thr) + 12 tRNA(Trp) + 21 tRNA(Tyr) + 55 tRNA(Val) + YHR020W_peptide in the cytoplasm. r_YHR020W_peptide_translation, no gene assigned.
- 1434 H2O + 717 ATP + 717 GTP + 27 Ala-tRNA(Ala) + 17 Arg-tRNA(Arg) + 17 Asn-tRNA(Asn) + 17 Asp-tRNA(Asp) + 8 Cys-tRNA(Cys) + 14 Gln-tRNA(Gln) + 20 Glu-tRNA(Glu) + 28 Gly-tRNA(Gly) + 4 His-tRNA(His) + 24 Ile-tRNA(Ile) + 40 Leu-tRNA(Leu) + 13 Lys-tRNA(Lys) + 8 Met-tRNA(Met) + 10 Phe-tRNA(Phe) + 29 Pro-tRNA(Pro) + 24 Ser-tRNA(Ser) + 22 Thr-tRNA(Thr) + 2 Trp-tRNA(Trp) + 11 Tyr-tRNA(Tyr) + 23 Val-tRNA(Val) → 1434 H+ + 1434 phosphate + 717 ADP + 717 GDP + 27 tRNA(Ala) + 17 tRNA(Arg) + 17 tRNA(Asn) + 17 tRNA(Asp) + 8 tRNA(Cys) + 14 tRNA(Gln) + 20 tRNA(Glu) + 28 tRNA(Gly) + 4 tRNA(His) + 24 tRNA(Ile) + 40 tRNA(Leu) + 13 tRNA(Lys) + 8 tRNA(Met) + 10 tRNA(Phe) + 29 tRNA(Pro) + 24 tRNA(Ser) + 22 tRNA(Thr) + 2 tRNA(Trp) + 11 tRNA(Tyr) + 23 tRNA(Val) + YHR025W_peptide in the cytoplasm. r_YHR025W_peptide_translation, no gene assigned.
- 858 H2O + 429 ATP + 429 GTP + 21 Ala-tRNA(Ala) + 3 Arg-tRNA(Arg) + 7 Asn-tRNA(Asn) + 6 Asp-tRNA(Asp) + 3 Cys-tRNA(Cys) + Gln-tRNA(Gln) + 5 Glu-tRNA(Glu) + 24 Gly-tRNA(Gly) + 2 His-tRNA(His) + 25 Ile-tRNA(Ile) + 25 Leu-tRNA(Leu) + 10 Lys-tRNA(Lys) + 7 Met-tRNA(Met) + 13 Phe-tRNA(Phe) + 2 Pro-tRNA(Pro) + 20 Ser-tRNA(Ser) + 11 Thr-tRNA(Thr) + 3 Trp-tRNA(Trp) + 9 Tyr-tRNA(Tyr) + 17 Val-tRNA(Val) → 858 H+ + 858 phosphate + 429 ADP + 429 GDP + 21 tRNA(Ala) + 3 tRNA(Arg) + 7 tRNA(Asn) + 6 tRNA(Asp) + 3 tRNA(Cys) + tRNA(Gln) + 5 tRNA(Glu) + 24 tRNA(Gly) + 2 tRNA(His) + 25 tRNA(Ile) + 25 tRNA(Leu) + 10 tRNA(Lys) + 7 tRNA(Met) + 13 tRNA(Phe) + 2 tRNA(Pro) + 20 tRNA(Ser) + 11 tRNA(Thr) + 3 tRNA(Trp) + 9 tRNA(Tyr) + 17 tRNA(Val) + YHR026W_peptide in the cytoplasm. r_YHR026W_peptide_translation, no gene assigned.
- 2306 H2O + 1153 ATP + 1153 GTP + 47 Ala-tRNA(Ala) + 21 Arg-tRNA(Arg) + 31 Asn-tRNA(Asn) + 34 Asp-tRNA(Asp) + 5 Cys-tRNA(Cys) + 23 Gln-tRNA(Gln) + 31 Glu-tRNA(Glu) + 39 Gly-tRNA(Gly) + 9 His-tRNA(His) + 34 Ile-tRNA(Ile) + 44 Leu-tRNA(Leu) + 42 Lys-tRNA(Lys) + 13 Met-tRNA(Met) + 34 Phe-tRNA(Phe) + 30 Pro-tRNA(Pro) + 41 Ser-tRNA(Ser) + 28 Thr-tRNA(Thr) + 6 Trp-tRNA(Trp) + 29 Tyr-tRNA(Tyr) + 35 Val-tRNA(Val) → 2306 H+ + 2306 phosphate + 1153 ADP + 1153 GDP + 47 tRNA(Ala) + 21 tRNA(Arg) + 31 tRNA(Asn) + 34 tRNA(Asp) + 5 tRNA(Cys) + 23 tRNA(Gln) + 31 tRNA(Glu) + 39 tRNA(Gly) + 9 tRNA(His) + 34 tRNA(Ile) + 44 tRNA(Leu) + 42 tRNA(Lys) + 13 tRNA(Met) + 34 tRNA(Phe) + 30 tRNA(Pro) + 41 tRNA(Ser) + 28 tRNA(Thr) + 6 tRNA(Trp) + 29 tRNA(Tyr) + 35 tRNA(Val) + YHR037W_peptide in the cytoplasm. r_YHR037W_peptide_translation, no gene assigned.
- 462 H2O + 231 ATP + 231 GTP + 14 Ala-tRNA(Ala) + 2 Arg-tRNA(Arg) + 3 Asn-tRNA(Asn) + 6 Asp-tRNA(Asp) + 7 Gln-tRNA(Gln) + 15 Glu-tRNA(Glu) + 6 Gly-tRNA(Gly) + 2 His-tRNA(His) + 10 Ile-tRNA(Ile) + 8 Leu-tRNA(Leu) + 22 Lys-tRNA(Lys) + 2 Met-tRNA(Met) + Phe-tRNA(Phe) + Pro-tRNA(Pro) + 4 Ser-tRNA(Ser) + 3 Thr-tRNA(Thr) + 2 Tyr-tRNA(Tyr) + 7 Val-tRNA(Val) → 462 H+ + 462 phosphate + 231 ADP + 231 GDP + 14 tRNA(Ala) + 2 tRNA(Arg) + 3 tRNA(Asn) + 6 tRNA(Asp) + 7 tRNA(Gln) + 15 tRNA(Glu) + 6 tRNA(Gly) + 2 tRNA(His) + 10 tRNA(Ile) + 8 tRNA(Leu) + 22 tRNA(Lys) + 2 tRNA(Met) + tRNA(Phe) + tRNA(Pro) + 4 tRNA(Ser) + 3 tRNA(Thr) + 2 tRNA(Tyr) + 7 tRNA(Val) + YHR039C_A_peptide in the cytoplasm. r_YHR039C_A_peptide_translation, no gene assigned.
- 2770 H2O + 1385 ATP + 1385 GTP + 48 Ala-tRNA(Ala) + 21 Arg-tRNA(Arg) + 44 Asn-tRNA(Asn) + 47 Asp-tRNA(Asp) + 4 Cys-tRNA(Cys) + 22 Gln-tRNA(Gln) + 42 Glu-tRNA(Glu) + 43 Gly-tRNA(Gly) + 12 His-tRNA(His) + 37 Ile-tRNA(Ile) + 66 Leu-tRNA(Leu) + 44 Lys-tRNA(Lys) + 14 Met-tRNA(Met) + 37 Phe-tRNA(Phe) + 36 Pro-tRNA(Pro) + 54 Ser-tRNA(Ser) + 38 Thr-tRNA(Thr) + 5 Trp-tRNA(Trp) + 27 Tyr-tRNA(Tyr) + 51 Val-tRNA(Val) → 2770 H+ + 2770 phosphate + 1385 ADP + 1385 GDP + 48 tRNA(Ala) + 21 tRNA(Arg) + 44 tRNA(Asn) + 47 tRNA(Asp) + 4 tRNA(Cys) + 22 tRNA(Gln) + 42 tRNA(Glu) + 43 tRNA(Gly) + 12 tRNA(His) + 37 tRNA(Ile) + 66 tRNA(Leu) + 44 tRNA(Lys) + 14 tRNA(Met) + 37 tRNA(Phe) + 36 tRNA(Pro) + 54 tRNA(Ser) + 38 tRNA(Thr) + 5 tRNA(Trp) + 27 tRNA(Tyr) + 51 tRNA(Val) + YHR042W_peptide in the cytoplasm. r_YHR042W_peptide_translation, no gene assigned.
- 990 H2O + 495 ATP + 495 GTP + 16 Ala-tRNA(Ala) + 7 Arg-tRNA(Arg) + 11 Asn-tRNA(Asn) + 22 Asp-tRNA(Asp) + 3 Cys-tRNA(Cys) + 9 Gln-tRNA(Gln) + 11 Glu-tRNA(Glu) + 17 Gly-tRNA(Gly) + 3 His-tRNA(His) + 10 Ile-tRNA(Ile) + 25 Leu-tRNA(Leu) + 22 Lys-tRNA(Lys) + 6 Met-tRNA(Met) + 11 Phe-tRNA(Phe) + 11 Pro-tRNA(Pro) + 15 Ser-tRNA(Ser) + 16 Thr-tRNA(Thr) + 3 Trp-tRNA(Trp) + 6 Tyr-tRNA(Tyr) + 23 Val-tRNA(Val) → 990 H+ + 990 phosphate + 495 ADP + 495 GDP + 16 tRNA(Ala) + 7 tRNA(Arg) + 11 tRNA(Asn) + 22 tRNA(Asp) + 3 tRNA(Cys) + 9 tRNA(Gln) + 11 tRNA(Glu) + 17 tRNA(Gly) + 3 tRNA(His) + 10 tRNA(Ile) + 25 tRNA(Leu) + 22 tRNA(Lys) + 6 tRNA(Met) + 11 tRNA(Phe) + 11 tRNA(Pro) + 15 tRNA(Ser) + 16 tRNA(Thr) + 3 tRNA(Trp) + 6 tRNA(Tyr) + 23 tRNA(Val) + YHR043C_peptide in the cytoplasm. r_YHR043C_peptide_translation, no gene assigned.
- 990 H2O + 495 ATP + 495 GTP + 19 Ala-tRNA(Ala) + 8 Arg-tRNA(Arg) + 9 Asn-tRNA(Asn) + 21 Asp-tRNA(Asp) + 3 Cys-tRNA(Cys) + 7 Gln-tRNA(Gln) + 13 Glu-tRNA(Glu) + 17 Gly-tRNA(Gly) + 3 His-tRNA(His) + 11 Ile-tRNA(Ile) + 26 Leu-tRNA(Leu) + 20 Lys-tRNA(Lys) + 3 Met-tRNA(Met) + 11 Phe-tRNA(Phe) + 10 Pro-tRNA(Pro) + 15 Ser-tRNA(Ser) + 17 Thr-tRNA(Thr) + 3 Trp-tRNA(Trp) + 8 Tyr-tRNA(Tyr) + 23 Val-tRNA(Val) → 990 H+ + 990 phosphate + 495 ADP + 495 GDP + 19 tRNA(Ala) + 8 tRNA(Arg) + 9 tRNA(Asn) + 21 tRNA(Asp) + 3 tRNA(Cys) + 7 tRNA(Gln) + 13 tRNA(Glu) + 17 tRNA(Gly) + 3 tRNA(His) + 11 tRNA(Ile) + 26 tRNA(Leu) + 20 tRNA(Lys) + 3 tRNA(Met) + 11 tRNA(Phe) + 10 tRNA(Pro) + 15 tRNA(Ser) + 17 tRNA(Thr) + 3 tRNA(Trp) + 8 tRNA(Tyr) + 23 tRNA(Val) + YHR044C_peptide in the cytoplasm. r_YHR044C_peptide_translation, no gene assigned.
- 1186 H2O + 593 ATP + 593 GTP + 13 Ala-tRNA(Ala) + 7 Arg-tRNA(Arg) + 15 Asn-tRNA(Asn) + 22 Asp-tRNA(Asp) + 7 Cys-tRNA(Cys) + 6 Gln-tRNA(Gln) + 16 Glu-tRNA(Glu) + 26 Gly-tRNA(Gly) + 4 His-tRNA(His) + 20 Ile-tRNA(Ile) + 20 Leu-tRNA(Leu) + 23 Lys-tRNA(Lys) + 8 Met-tRNA(Met) + 11 Phe-tRNA(Phe) + 9 Pro-tRNA(Pro) + 23 Ser-tRNA(Ser) + 21 Thr-tRNA(Thr) + 6 Trp-tRNA(Trp) + 15 Tyr-tRNA(Tyr) + 24 Val-tRNA(Val) → 1186 H+ + 1186 phosphate + 593 ADP + 593 GDP + 13 tRNA(Ala) + 7 tRNA(Arg) + 15 tRNA(Asn) + 22 tRNA(Asp) + 7 tRNA(Cys) + 6 tRNA(Gln) + 16 tRNA(Glu) + 26 tRNA(Gly) + 4 tRNA(His) + 20 tRNA(Ile) + 20 tRNA(Leu) + 23 tRNA(Lys) + 8 tRNA(Met) + 11 tRNA(Phe) + 9 tRNA(Pro) + 23 tRNA(Ser) + 21 tRNA(Thr) + 6 tRNA(Trp) + 15 tRNA(Tyr) + 24 tRNA(Val) + YHR046C_peptide in the cytoplasm. r_YHR046C_peptide_translation, no gene assigned.
- 598 H2O + 299 ATP + 299 GTP + 15 Ala-tRNA(Ala) + 14 Arg-tRNA(Arg) + 7 Asn-tRNA(Asn) + 9 Asp-tRNA(Asp) + Cys-tRNA(Cys) + 4 Gln-tRNA(Gln) + 16 Glu-tRNA(Glu) + 2 Gly-tRNA(Gly) + 2 His-tRNA(His) + 5 Ile-tRNA(Ile) + 15 Leu-tRNA(Leu) + 9 Lys-tRNA(Lys) + 2 Met-tRNA(Met) + 9 Phe-tRNA(Phe) + 7 Pro-tRNA(Pro) + 7 Ser-tRNA(Ser) + 7 Thr-tRNA(Thr) + 8 Tyr-tRNA(Tyr) + 10 Val-tRNA(Val) → 598 H+ + 598 phosphate + 299 ADP + 299 GDP + 15 tRNA(Ala) + 14 tRNA(Arg) + 7 tRNA(Asn) + 9 tRNA(Asp) + tRNA(Cys) + 4 tRNA(Gln) + 16 tRNA(Glu) + 2 tRNA(Gly) + 2 tRNA(His) + 5 tRNA(Ile) + 15 tRNA(Leu) + 9 tRNA(Lys) + 2 tRNA(Met) + 9 tRNA(Phe) + 7 tRNA(Pro) + 7 tRNA(Ser) + 7 tRNA(Thr) + 8 tRNA(Tyr) + 10 tRNA(Val) + YHR051W_peptide in the cytoplasm. r_YHR051W_peptide_translation, no gene assigned.
- 1522 H2O + 761 ATP + 761 GTP + 22 Ala-tRNA(Ala) + 17 Arg-tRNA(Arg) + 28 Asn-tRNA(Asn) + 17 Asp-tRNA(Asp) + 9 Cys-tRNA(Cys) + 13 Gln-tRNA(Gln) + 27 Glu-tRNA(Glu) + 21 Gly-tRNA(Gly) + 7 His-tRNA(His) + 25 Ile-tRNA(Ile) + 40 Leu-tRNA(Leu) + 24 Lys-tRNA(Lys) + 12 Met-tRNA(Met) + 16 Phe-tRNA(Phe) + 16 Pro-tRNA(Pro) + 21 Ser-tRNA(Ser) + 23 Thr-tRNA(Thr) + 3 Trp-tRNA(Trp) + 13 Tyr-tRNA(Tyr) + 26 Val-tRNA(Val) → 1522 H+ + 1522 phosphate + 761 ADP + 761 GDP + 22 tRNA(Ala) + 17 tRNA(Arg) + 28 tRNA(Asn) + 17 tRNA(Asp) + 9 tRNA(Cys) + 13 tRNA(Gln) + 27 tRNA(Glu) + 21 tRNA(Gly) + 7 tRNA(His) + 25 tRNA(Ile) + 40 tRNA(Leu) + 24 tRNA(Lys) + 12 tRNA(Met) + 16 tRNA(Phe) + 16 tRNA(Pro) + 21 tRNA(Ser) + 23 tRNA(Thr) + 3 tRNA(Trp) + 13 tRNA(Tyr) + 26 tRNA(Val) + YHR063C_peptide in the cytoplasm. r_YHR063C_peptide_translation, no gene assigned.
- 1126 H2O + 563 ATP + 563 GTP + 8 Ala-tRNA(Ala) + 20 Arg-tRNA(Arg) + 13 Asn-tRNA(Asn) + 15 Asp-tRNA(Asp) + 7 Cys-tRNA(Cys) + 16 Gln-tRNA(Gln) + 15 Glu-tRNA(Glu) + 10 Gly-tRNA(Gly) + 7 His-tRNA(His) + 16 Ile-tRNA(Ile) + 29 Leu-tRNA(Leu) + 17 Lys-tRNA(Lys) + 10 Met-tRNA(Met) + 13 Phe-tRNA(Phe) + 15 Pro-tRNA(Pro) + 20 Ser-tRNA(Ser) + 13 Thr-tRNA(Thr) + 3 Trp-tRNA(Trp) + 17 Tyr-tRNA(Tyr) + 17 Val-tRNA(Val) → 1126 H+ + 1126 phosphate + 563 ADP + 563 GDP + 8 tRNA(Ala) + 20 tRNA(Arg) + 13 tRNA(Asn) + 15 tRNA(Asp) + 7 tRNA(Cys) + 16 tRNA(Gln) + 15 tRNA(Glu) + 10 tRNA(Gly) + 7 tRNA(His) + 16 tRNA(Ile) + 29 tRNA(Leu) + 17 tRNA(Lys) + 10 tRNA(Met) + 13 tRNA(Phe) + 15 tRNA(Pro) + 20 tRNA(Ser) + 13 tRNA(Thr) + 3 tRNA(Trp) + 17 tRNA(Tyr) + 17 tRNA(Val) + YHR067W_peptide in the cytoplasm. r_YHR067W_peptide_translation, no gene assigned.
- 1554 H2O + 777 ATP + 777 GTP + 31 Ala-tRNA(Ala) + 13 Arg-tRNA(Arg) + 15 Asn-tRNA(Asn) + 31 Asp-tRNA(Asp) + 7 Cys-tRNA(Cys) + 10 Gln-tRNA(Gln) + 24 Glu-tRNA(Glu) + 29 Gly-tRNA(Gly) + 8 His-tRNA(His) + 30 Ile-tRNA(Ile) + 29 Leu-tRNA(Leu) + 33 Lys-tRNA(Lys) + 16 Met-tRNA(Met) + 13 Phe-tRNA(Phe) + 15 Pro-tRNA(Pro) + 25 Ser-tRNA(Ser) + 17 Thr-tRNA(Thr) + 5 Trp-tRNA(Trp) + 12 Tyr-tRNA(Tyr) + 25 Val-tRNA(Val) → 1554 H+ + 1554 phosphate + 777 ADP + 777 GDP + 31 tRNA(Ala) + 13 tRNA(Arg) + 15 tRNA(Asn) + 31 tRNA(Asp) + 7 tRNA(Cys) + 10 tRNA(Gln) + 24 tRNA(Glu) + 29 tRNA(Gly) + 8 tRNA(His) + 30 tRNA(Ile) + 29 tRNA(Leu) + 33 tRNA(Lys) + 16 tRNA(Met) + 13 tRNA(Phe) + 15 tRNA(Pro) + 25 tRNA(Ser) + 17 tRNA(Thr) + 5 tRNA(Trp) + 12 tRNA(Tyr) + 25 tRNA(Val) + YHR068W_peptide in the cytoplasm. r_YHR068W_peptide_translation, no gene assigned.
- 2930 H2O + 1465 ATP + 1465 GTP + 45 Ala-tRNA(Ala) + 31 Arg-tRNA(Arg) + 28 Asn-tRNA(Asn) + 30 Asp-tRNA(Asp) + 15 Cys-tRNA(Cys) + 21 Gln-tRNA(Gln) + 51 Glu-tRNA(Glu) + 48 Gly-tRNA(Gly) + 20 His-tRNA(His) + 42 Ile-tRNA(Ile) + 66 Leu-tRNA(Leu) + 41 Lys-tRNA(Lys) + 16 Met-tRNA(Met) + 42 Phe-tRNA(Phe) + 41 Pro-tRNA(Pro) + 51 Ser-tRNA(Ser) + 43 Thr-tRNA(Thr) + 17 Trp-tRNA(Trp) + 40 Tyr-tRNA(Tyr) + 44 Val-tRNA(Val) → 2930 H+ + 2930 phosphate + 1465 ADP + 1465 GDP + 45 tRNA(Ala) + 31 tRNA(Arg) + 28 tRNA(Asn) + 30 tRNA(Asp) + 15 tRNA(Cys) + 21 tRNA(Gln) + 51 tRNA(Glu) + 48 tRNA(Gly) + 20 tRNA(His) + 42 tRNA(Ile) + 66 tRNA(Leu) + 41 tRNA(Lys) + 16 tRNA(Met) + 42 tRNA(Phe) + 41 tRNA(Pro) + 51 tRNA(Ser) + 43 tRNA(Thr) + 17 tRNA(Trp) + 40 tRNA(Tyr) + 44 tRNA(Val) + YHR072W_peptide in the cytoplasm. r_YHR072W_peptide_translation, no gene assigned.